A KEGG organism pathway
Organism: Erythrobacter sp. JK5 (Prokaryotes > Bacteria > Alphaproteobacteria > Erythrobacter)
Genes are placed on KEGG's reference pathway by orthology. The organism may not use every step.

Reaction sequence 1
(1) Acetyl-[acyl-carrier protein] + Malonyl-[acyl-carrier protein] => Acetoacetyl-[acp]. Acetyl-[acyl-carrier protein] + Malonyl-[acyl-carrier protein] <=> Acetoacetyl-[acp] + CO2 + Acyl-carrier protein (R04355, EC 2.3.1.179, 2.3.1.41). Catalysed by 3-oxoacyl-[acyl-carrier-protein] synthase I: KDC96_04275; 3-oxoacyl-[acyl-carrier-protein] synthase II: fabF (KDC96_07075).
(2) Acetoacetyl-[acp] => (3R)-3-Hydroxybutanoyl-[acyl-carrier protein]. (3R)-3-Hydroxybutanoyl-[acyl-carrier protein] + NADP+ <=> Acetoacetyl-[acp] + NADPH + H+ (R04533, EC 1.1.1.100). Catalysed by 3-oxoacyl-[acyl-carrier protein] reductase: KDC96_01085, KDC96_01625, fabG (KDC96_03735), KDC96_03870.
(3) (3R)-3-Hydroxybutanoyl-[acyl-carrier protein] => But-2-enoyl-[acyl-carrier protein]. (3R)-3-Hydroxybutanoyl-[acyl-carrier protein] <=> But-2-enoyl-[acyl-carrier protein] + H2O (R04428, EC 4.2.1.59). Catalysed by 3-hydroxyacyl-[acyl-carrier protein] dehydratase / trans-2-decenoyl-[acyl-carrier protein] isomerase: fabA (KDC96_04270); 3-hydroxyacyl-[acyl-carrier-protein] dehydratase: fabZ (KDC96_07245).
(4) But-2-enoyl-[acyl-carrier protein] => Butyryl-[acp]. Butyryl-[acp] + NAD+ <=> But-2-enoyl-[acyl-carrier protein] + NADH + H+ (R04429, EC 1.3.1.9). Catalysed by enoyl-[acyl-carrier protein] reductase I: KDC96_04280, fabI (KDC96_13440). Alternatively: Butyryl-[acp] + NADP+ <=> But-2-enoyl-[acyl-carrier protein] + NADPH + H+ (R04430, EC 1.3.1.10). Catalysed by enoyl-[acyl-carrier protein] reductase I: KDC96_04280, fabI.
(5) Butyryl-[acp] + Malonyl-[acyl-carrier protein] => 3-Oxohexanoyl-[acp]. Butyryl-[acp] + Malonyl-[acyl-carrier protein] <=> 3-Oxohexanoyl-[acp] + CO2 + Acyl-carrier protein (R04952, EC 2.3.1.179, 2.3.1.41). Catalysed by 3-oxoacyl-[acyl-carrier-protein] synthase I: KDC96_04275; 3-oxoacyl-[acyl-carrier-protein] synthase II: fabF.
(6) 3-Oxohexanoyl-[acp] => (3R)-3-Hydroxyhexanoyl-[acyl-carrier protein]. (3R)-3-Hydroxyhexanoyl-[acyl-carrier protein] + NADP+ <=> 3-Oxohexanoyl-[acp] + NADPH + H+ (R04953, EC 1.1.1.100). Catalysed by 3-oxoacyl-[acyl-carrier protein] reductase: KDC96_01085, KDC96_01625, fabG, KDC96_03870.
(7) (3R)-3-Hydroxyhexanoyl-[acyl-carrier protein] => trans-Hex-2-enoyl-[acp]. (3R)-3-Hydroxyhexanoyl-[acyl-carrier protein] <=> trans-Hex-2-enoyl-[acp] + H2O (R04954, EC 4.2.1.59). Catalysed by 3-hydroxyacyl-[acyl-carrier protein] dehydratase / trans-2-decenoyl-[acyl-carrier protein] isomerase: fabA; 3-hydroxyacyl-[acyl-carrier-protein] dehydratase: fabZ.
(8) trans-Hex-2-enoyl-[acp] => Hexanoyl-[acp]. Hexanoyl-[acp] + NAD+ <=> trans-Hex-2-enoyl-[acp] + NADH + H+ (R04955, EC 1.3.1.9). Catalysed by enoyl-[acyl-carrier protein] reductase I: KDC96_04280, fabI. Alternatively: Hexanoyl-[acp] + NADP+ <=> trans-Hex-2-enoyl-[acp] + NADPH + H+ (R04956, EC 1.3.1.10). Catalysed by enoyl-[acyl-carrier protein] reductase I: KDC96_04280, fabI.
(9) Hexanoyl-[acp] + Malonyl-[acyl-carrier protein] => 3-Oxooctanoyl-[acp]. Hexanoyl-[acp] + Malonyl-[acyl-carrier protein] <=> 3-Oxooctanoyl-[acp] + CO2 + Acyl-carrier protein (R04957, EC 2.3.1.179, 2.3.1.41). Catalysed by 3-oxoacyl-[acyl-carrier-protein] synthase I: KDC96_04275; 3-oxoacyl-[acyl-carrier-protein] synthase II: fabF.
(10) 3-Oxooctanoyl-[acp] => (3R)-3-Hydroxyoctanoyl-[acyl-carrier protein]. (3R)-3-Hydroxyoctanoyl-[acyl-carrier protein] + NADP+ <=> 3-Oxooctanoyl-[acp] + NADPH + H+ (R04536, EC 1.1.1.100). Catalysed by 3-oxoacyl-[acyl-carrier protein] reductase: KDC96_01085, KDC96_01625, fabG, KDC96_03870.
(11) (3R)-3-Hydroxyoctanoyl-[acyl-carrier protein] => trans-Oct-2-enoyl-[acp]. (3R)-3-Hydroxyoctanoyl-[acyl-carrier protein] <=> trans-Oct-2-enoyl-[acp] + H2O (R04537, EC 4.2.1.59). Catalysed by 3-hydroxyacyl-[acyl-carrier protein] dehydratase / trans-2-decenoyl-[acyl-carrier protein] isomerase: fabA; 3-hydroxyacyl-[acyl-carrier-protein] dehydratase: fabZ.
(12) trans-Oct-2-enoyl-[acp] => Octanoyl-[acp]. Octanoyl-[acp] + NAD+ <=> trans-Oct-2-enoyl-[acp] + NADH + H+ (R04958, EC 1.3.1.9). Catalysed by enoyl-[acyl-carrier protein] reductase I: KDC96_04280, fabI. Alternatively: Octanoyl-[acp] + NADP+ <=> trans-Oct-2-enoyl-[acp] + NADPH + H+ (R04959, EC 1.3.1.10). Catalysed by enoyl-[acyl-carrier protein] reductase I: KDC96_04280, fabI.
(13) Octanoyl-[acp] + Malonyl-[acyl-carrier protein] => 3-Oxodecanoyl-[acp]. Octanoyl-[acp] + Malonyl-[acyl-carrier protein] <=> 3-Oxodecanoyl-[acp] + CO2 + Acyl-carrier protein (R04960, EC 2.3.1.179, 2.3.1.41). Catalysed by 3-oxoacyl-[acyl-carrier-protein] synthase I: KDC96_04275; 3-oxoacyl-[acyl-carrier-protein] synthase II: fabF.
(14) 3-Oxodecanoyl-[acp] => (3R)-3-Hydroxydecanoyl-[acyl-carrier protein]. (3R)-3-Hydroxydecanoyl-[acyl-carrier protein] + NADP+ <=> 3-Oxodecanoyl-[acp] + NADPH (R04534, EC 1.1.1.100). Catalysed by 3-oxoacyl-[acyl-carrier protein] reductase: KDC96_01085, KDC96_01625, fabG, KDC96_03870.
(15) (3R)-3-Hydroxydecanoyl-[acyl-carrier protein] => trans-Dec-2-enoyl-[acp]. (3R)-3-Hydroxydecanoyl-[acyl-carrier protein] <=> trans-Dec-2-enoyl-[acp] + H2O (R04535, EC 4.2.1.59). Catalysed by 3-hydroxyacyl-[acyl-carrier protein] dehydratase / trans-2-decenoyl-[acyl-carrier protein] isomerase: fabA; 3-hydroxyacyl-[acyl-carrier-protein] dehydratase: fabZ.
(16) trans-Dec-2-enoyl-[acp] => Decanoyl-[acp]. Decanoyl-[acp] + NAD+ <=> trans-Dec-2-enoyl-[acp] + NADH + H+ (R04961, EC 1.3.1.9). Catalysed by enoyl-[acyl-carrier protein] reductase I: KDC96_04280, fabI. Alternatively: Decanoyl-[acp] + NADP+ <=> trans-Dec-2-enoyl-[acp] + NADPH + H+ (R04962, EC 1.3.1.10). Catalysed by enoyl-[acyl-carrier protein] reductase I: KDC96_04280, fabI.
(17) Decanoyl-[acp] + Malonyl-[acyl-carrier protein] => 3-Oxododecanoyl-[acp]. Decanoyl-[acp] + Malonyl-[acyl-carrier protein] <=> 3-Oxododecanoyl-[acp] + CO2 + Acyl-carrier protein (R04963, EC 2.3.1.179, 2.3.1.41). Catalysed by 3-oxoacyl-[acyl-carrier-protein] synthase I: KDC96_04275; 3-oxoacyl-[acyl-carrier-protein] synthase II: fabF.
(18) 3-Oxododecanoyl-[acp] => (3R)-3-Hydroxydodecanoyl-[acyl-carrier protein]. (3R)-3-Hydroxydodecanoyl-[acyl-carrier protein] + NADP+ <=> 3-Oxododecanoyl-[acp] + NADPH + H+ (R04964, EC 1.1.1.100). Catalysed by 3-oxoacyl-[acyl-carrier protein] reductase: KDC96_01085, KDC96_01625, fabG, KDC96_03870.
(19) (3R)-3-Hydroxydodecanoyl-[acyl-carrier protein] => trans-Dodec-2-enoyl-[acp]. (3R)-3-Hydroxydodecanoyl-[acyl-carrier protein] <=> trans-Dodec-2-enoyl-[acp] + H2O (R04965, EC 4.2.1.59). Catalysed by 3-hydroxyacyl-[acyl-carrier protein] dehydratase / trans-2-decenoyl-[acyl-carrier protein] isomerase: fabA; 3-hydroxyacyl-[acyl-carrier-protein] dehydratase: fabZ.
(20) trans-Dodec-2-enoyl-[acp] => Dodecanoyl-[acyl-carrier protein]. Dodecanoyl-[acyl-carrier protein] + NAD+ <=> trans-Dodec-2-enoyl-[acp] + NADH + H+ (R04724, EC 1.3.1.9). Catalysed by enoyl-[acyl-carrier protein] reductase I: KDC96_04280, fabI. Alternatively: Dodecanoyl-[acyl-carrier protein] + NADP+ <=> trans-Dodec-2-enoyl-[acp] + NADPH + H+ (R04725, EC 1.3.1.10). Catalysed by enoyl-[acyl-carrier protein] reductase I: KDC96_04280, fabI.
(21) Dodecanoyl-[acyl-carrier protein] + Malonyl-[acyl-carrier protein] => 3-Oxotetradecanoyl-[acp]. Dodecanoyl-[acyl-carrier protein] + Malonyl-[acyl-carrier protein] <=> 3-Oxotetradecanoyl-[acp] + CO2 + Acyl-carrier protein (R04726, EC 2.3.1.179, 2.3.1.41). Catalysed by 3-oxoacyl-[acyl-carrier-protein] synthase I: KDC96_04275; 3-oxoacyl-[acyl-carrier-protein] synthase II: fabF.
(22) 3-Oxotetradecanoyl-[acp] => (3R)-3-Hydroxytetradecanoyl-[acyl-carrier protein]. (3R)-3-Hydroxytetradecanoyl-[acyl-carrier protein] + NADP+ <=> 3-Oxotetradecanoyl-[acp] + NADPH + H+ (R04566, EC 1.1.1.100). Catalysed by 3-oxoacyl-[acyl-carrier protein] reductase: KDC96_01085, KDC96_01625, fabG, KDC96_03870.
(23) (3R)-3-Hydroxytetradecanoyl-[acyl-carrier protein] => trans-Tetradec-2-enoyl-[acp]. (3R)-3-Hydroxytetradecanoyl-[acyl-carrier protein] <=> trans-Tetradec-2-enoyl-[acp] + H2O (R04568, EC 4.2.1.59). Catalysed by 3-hydroxyacyl-[acyl-carrier protein] dehydratase / trans-2-decenoyl-[acyl-carrier protein] isomerase: fabA; 3-hydroxyacyl-[acyl-carrier-protein] dehydratase: fabZ.
(24) trans-Tetradec-2-enoyl-[acp] => Tetradecanoyl-[acp]. Tetradecanoyl-[acp] + NAD+ <=> trans-Tetradec-2-enoyl-[acp] + NADH + H+ (R04966, EC 1.3.1.9). Catalysed by enoyl-[acyl-carrier protein] reductase I: KDC96_04280, fabI. Alternatively: Tetradecanoyl-[acp] + NADP+ <=> trans-Tetradec-2-enoyl-[acp] + NADPH + H+ (R04967, EC 1.3.1.10). Catalysed by enoyl-[acyl-carrier protein] reductase I: KDC96_04280, fabI.
(25) Tetradecanoyl-[acp] + Malonyl-[acyl-carrier protein] => 3-Oxohexadecanoyl-[acp]. Tetradecanoyl-[acp] + Malonyl-[acyl-carrier protein] <=> 3-Oxohexadecanoyl-[acp] + CO2 + Acyl-carrier protein (R04968, EC 2.3.1.179, 2.3.1.41). Catalysed by 3-oxoacyl-[acyl-carrier-protein] synthase I: KDC96_04275; 3-oxoacyl-[acyl-carrier-protein] synthase II: fabF.
(26) 3-Oxohexadecanoyl-[acp] => (3R)-3-Hydroxypalmitoyl-[acyl-carrier protein]. (3R)-3-Hydroxypalmitoyl-[acyl-carrier protein] + NADP+ <=> 3-Oxohexadecanoyl-[acp] + NADPH + H+ (R04543, EC 1.1.1.100). Catalysed by 3-oxoacyl-[acyl-carrier protein] reductase: KDC96_01085, KDC96_01625, fabG, KDC96_03870.
(27) (3R)-3-Hydroxypalmitoyl-[acyl-carrier protein] => trans-Hexadec-2-enoyl-[acp]. (3R)-3-Hydroxypalmitoyl-[acyl-carrier protein] <=> trans-Hexadec-2-enoyl-[acp] + H2O (R04544, EC 4.2.1.59). Catalysed by 3-hydroxyacyl-[acyl-carrier protein] dehydratase / trans-2-decenoyl-[acyl-carrier protein] isomerase: fabA; 3-hydroxyacyl-[acyl-carrier-protein] dehydratase: fabZ.
(28) trans-Hexadec-2-enoyl-[acp] => Hexadecanoyl-[acp]. Hexadecanoyl-[acp] + NAD+ <=> trans-Hexadec-2-enoyl-[acp] + NADH + H+ (R04969, EC 1.3.1.9). Catalysed by enoyl-[acyl-carrier protein] reductase I: KDC96_04280, fabI. Alternatively: Hexadecanoyl-[acp] + NADP+ <=> trans-Hexadec-2-enoyl-[acp] + NADPH + H+ (R04970, EC 1.3.1.10). Catalysed by enoyl-[acyl-carrier protein] reductase I: KDC96_04280, fabI.

Reaction sequence 2 (genes listed for only part of it)
(1) Acetyl-CoA => Malonyl-CoA. ATP + Acetyl-CoA + HCO3- <=> ADP + Orthophosphate + Malonyl-CoA (R00742, EC 6.4.1.2). Catalysed by acetyl-CoA carboxylase, biotin carboxylase subunit: accC (KDC96_07530); acetyl-CoA carboxylase carboxyl transferase subunit alpha: KDC96_06080; acetyl-CoA carboxylase carboxyl transferase subunit beta: KDC96_03435; acetyl-CoA carboxylase biotin carboxyl carrier protein: accB (KDC96_07525).
(2) Malonyl-CoA => Malonyl-[acyl-carrier protein]. Malonyl-CoA + Acyl-carrier protein <=> CoA + Malonyl-[acyl-carrier protein] (R01626, EC 2.3.1.39). Catalysed by [acyl-carrier-protein] S-malonyltransferase: fabD (KDC96_03720).
(3) From the substrate of step 1: Acetyl-CoA => Acetyl-[acyl-carrier protein]. Reaction R01624. No gene is listed for this step.
(4) Acetyl-[acyl-carrier protein] + Malonyl-[acyl-carrier protein] => Acetoacetyl-[acp]. Reaction R04355 (KDC96_04275, fabF), as in step 1 of reaction sequence 1.
- Alternative to steps 3-4: Acetyl-CoA + Malonyl-[acyl-carrier protein] => Acetoacetyl-[acp]. Acetyl-CoA + Malonyl-[acyl-carrier protein] <=> Acetoacetyl-[acp] + CoA + CO2 (R10707, EC 2.3.1.180). Catalysed by 3-oxoacyl-[acyl-carrier-protein] synthase III: KDC96_02430.

Reaction sequence 3 (genes listed for only part of it)
(1) Palmitoyl-CoA => trans-Hexadec-2-enoyl-CoA. Palmitoyl-CoA + FAD <=> trans-Hexadec-2-enoyl-CoA + FADH2 (R01279, EC 1.3.8.7, 1.3.8.8). Catalysed by acyl-CoA dehydrogenase: KDC96_00290, KDC96_01080, KDC96_06840, KDC96_11060; long-chain-acyl-CoA dehydrogenase: KDC96_10265.
(2) trans-Hexadec-2-enoyl-CoA <=> (S)-3-Hydroxyhexadecanoyl-CoA. (S)-3-Hydroxyhexadecanoyl-CoA <=> trans-Hexadec-2-enoyl-CoA + H2O (R04738, EC 4.2.1.17). Catalysed by enoyl-CoA hydratase: KDC96_16235.
(3) (S)-3-Hydroxyhexadecanoyl-CoA <=> 3-Oxopalmitoyl-CoA. Reaction R04737. No gene is listed for this step.
(4) 3-Oxopalmitoyl-CoA <=> Tetradecanoyl-CoA + Acetyl-CoA. Tetradecanoyl-CoA + Acetyl-CoA <=> CoA + 3-Oxopalmitoyl-CoA (R03991, EC 2.3.1.16). Catalysed by acetyl-CoA acyltransferase: KDC96_09150, KDC96_12030.
(5) Tetradecanoyl-CoA => trans-Tetradec-2-enoyl-CoA. Tetradecanoyl-CoA + FAD <=> trans-Tetradec-2-enoyl-CoA + FADH2 (R03990, EC 1.3.8.7, 1.3.8.8). Catalysed by acyl-CoA dehydrogenase: KDC96_00290, KDC96_01080, KDC96_06840, KDC96_11060; long-chain-acyl-CoA dehydrogenase: KDC96_10265.
(6) trans-Tetradec-2-enoyl-CoA <=> (S)-3-Hydroxytetradecanoyl-CoA. (S)-3-Hydroxytetradecanoyl-CoA <=> trans-Tetradec-2-enoyl-CoA + H2O (R04740, EC 4.2.1.17). Catalysed by enoyl-CoA hydratase: KDC96_16235.
(7) (S)-3-Hydroxytetradecanoyl-CoA <=> 3-Oxotetradecanoyl-CoA. Reaction R04739. No gene is listed for this step.
(8) 3-Oxotetradecanoyl-CoA <=> Lauroyl-CoA + Acetyl-CoA. Lauroyl-CoA + Acetyl-CoA <=> CoA + 3-Oxotetradecanoyl-CoA (R03858, EC 2.3.1.16). Catalysed by acetyl-CoA acyltransferase: KDC96_09150, KDC96_12030.
(9) Lauroyl-CoA => 2-trans-Dodecenoyl-CoA. Lauroyl-CoA + FAD <=> 2-trans-Dodecenoyl-CoA + FADH2 (R03857, EC 1.3.8.7, 1.3.8.8). Catalysed by acyl-CoA dehydrogenase: KDC96_00290, KDC96_01080, KDC96_06840, KDC96_11060; long-chain-acyl-CoA dehydrogenase: KDC96_10265.
(10) 2-trans-Dodecenoyl-CoA <=> (S)-3-Hydroxydodecanoyl-CoA. (S)-3-Hydroxydodecanoyl-CoA <=> 2-trans-Dodecenoyl-CoA + H2O (R04170, EC 4.2.1.17). Catalysed by enoyl-CoA hydratase: KDC96_16235.
(11) (S)-3-Hydroxydodecanoyl-CoA <=> 3-Oxododecanoyl-CoA. Reaction R04741. No gene is listed for this step.
(12) 3-Oxododecanoyl-CoA <=> Decanoyl-CoA + Acetyl-CoA. Decanoyl-CoA + Acetyl-CoA <=> CoA + 3-Oxododecanoyl-CoA (R04742, EC 2.3.1.16). Catalysed by acetyl-CoA acyltransferase: KDC96_09150, KDC96_12030.
(13) Decanoyl-CoA => trans-Dec-2-enoyl-CoA. Decanoyl-CoA + FAD <=> trans-Dec-2-enoyl-CoA + FADH2 (R04754, EC 1.3.8.7, 1.3.8.8). Catalysed by acyl-CoA dehydrogenase: KDC96_00290, KDC96_01080, KDC96_06840, KDC96_11060; long-chain-acyl-CoA dehydrogenase: KDC96_10265.
(14) trans-Dec-2-enoyl-CoA <=> (S)-Hydroxydecanoyl-CoA. (S)-Hydroxydecanoyl-CoA <=> trans-Dec-2-enoyl-CoA + H2O (R04744, EC 4.2.1.17). Catalysed by enoyl-CoA hydratase: KDC96_16235.
(15) (S)-Hydroxydecanoyl-CoA <=> 3-Oxodecanoyl-CoA. Reaction R04743. No gene is listed for this step.
(16) 3-Oxodecanoyl-CoA <=> Octanoyl-CoA + Acetyl-CoA. Octanoyl-CoA + Acetyl-CoA <=> CoA + 3-Oxodecanoyl-CoA (R03778, EC 2.3.1.16). Catalysed by acetyl-CoA acyltransferase: KDC96_09150, KDC96_12030.
(17) Octanoyl-CoA => trans-Oct-2-enoyl-CoA. Octanoyl-CoA + FAD <=> trans-Oct-2-enoyl-CoA + FADH2 (R03777, EC 1.3.8.7, 1.3.8.8). Catalysed by acyl-CoA dehydrogenase: KDC96_00290, KDC96_01080, KDC96_06840, KDC96_11060; long-chain-acyl-CoA dehydrogenase: KDC96_10265.
(18) trans-Oct-2-enoyl-CoA <=> (S)-3-Hydroxyoctanoyl-CoA. (S)-3-Hydroxyoctanoyl-CoA <=> trans-Oct-2-enoyl-CoA + H2O (R04746, EC 4.2.1.17). Catalysed by enoyl-CoA hydratase: KDC96_16235.
(19) (S)-3-Hydroxyoctanoyl-CoA <=> 3-Oxooctanoyl-CoA. Reaction R04745. No gene is listed for this step.
(20) 3-Oxooctanoyl-CoA <=> Hexanoyl-CoA + Acetyl-CoA. Hexanoyl-CoA + Acetyl-CoA <=> CoA + 3-Oxooctanoyl-CoA (R04747, EC 2.3.1.16). Catalysed by acetyl-CoA acyltransferase: KDC96_09150, KDC96_12030.
(21) Hexanoyl-CoA => trans-Hex-2-enoyl-CoA. Hexanoyl-CoA + FAD <=> trans-Hex-2-enoyl-CoA + FADH2 (R04751, EC 1.3.8.7, 1.3.8.8). Catalysed by acyl-CoA dehydrogenase: KDC96_00290, KDC96_01080, KDC96_06840, KDC96_11060; long-chain-acyl-CoA dehydrogenase: KDC96_10265.
(22) trans-Hex-2-enoyl-CoA <=> (S)-Hydroxyhexanoyl-CoA. (S)-Hydroxyhexanoyl-CoA <=> trans-Hex-2-enoyl-CoA + H2O (R04749, EC 4.2.1.17). Catalysed by enoyl-CoA hydratase: KDC96_16235.
(23) (S)-Hydroxyhexanoyl-CoA <=> 3-Oxohexanoyl-CoA. Reaction R04748. No gene is listed for this step.
(24) 3-Oxohexanoyl-CoA <=> Butanoyl-CoA + Acetyl-CoA. Acetyl-CoA + Butanoyl-CoA <=> CoA + 3-Oxohexanoyl-CoA (R01177, EC 2.3.1.16, 2.3.1.9). Catalysed by acetyl-CoA C-acetyltransferase: KDC96_04315, KDC96_10250, KDC96_10255, KDC96_11965; acetyl-CoA acyltransferase: KDC96_09150, KDC96_12030.
(25) Butanoyl-CoA <=> Crotonoyl-CoA. Butanoyl-CoA + FAD <=> FADH2 + Crotonoyl-CoA (R01175, EC 1.3.8.7). Catalysed by acyl-CoA dehydrogenase: KDC96_00290, KDC96_01080, KDC96_06840, KDC96_11060.
(26) Crotonoyl-CoA <=> (S)-3-Hydroxybutanoyl-CoA. (S)-3-Hydroxybutanoyl-CoA <=> Crotonoyl-CoA + H2O (R03026, EC 4.2.1.17). Catalysed by enoyl-CoA hydratase: KDC96_16235.
(27) (S)-3-Hydroxybutanoyl-CoA <=> Acetoacetyl-CoA. Reaction R01975. No gene is listed for this step.
(28) Acetoacetyl-CoA <=> Acetyl-CoA. 2 Acetyl-CoA <=> CoA + Acetoacetyl-CoA (R00238, EC 2.3.1.16, 2.3.1.9). Catalysed by acetyl-CoA C-acetyltransferase: KDC96_04315, KDC96_10250, KDC96_10255, KDC96_11965; acetyl-CoA acyltransferase: KDC96_09150, KDC96_12030.

Further reactions
- Hexadecanoic acid => Palmitoyl-CoA. ATP + Hexadecanoic acid + CoA <=> AMP + Palmitoyl-CoA + Diphosphate (R01280, EC 6.2.1.3). Catalysed by long-chain-fatty-acid---CoA ligase: KDC96_09705, KDC96_12785.
- Hexadecanoyl-[acp] => 3-Oxostearoyl-[acp]. Hexadecanoyl-[acp] + Malonyl-[acyl-carrier protein] <=> 3-Oxostearoyl-[acp] + Acyl-carrier protein + CO2 (R07762, EC 2.3.1.179, 2.3.1.41). Catalysed by 3-oxoacyl-[acyl-carrier-protein] synthase I: KDC96_04275; 3-oxoacyl-[acyl-carrier-protein] synthase II: fabF.
- 3-Oxostearoyl-[acp] => (3R)-3-Hydroxyoctadecanoyl-[acyl-carrier protein]. 3-Oxostearoyl-[acp] + NADPH + H+ <=> (3R)-3-Hydroxyoctadecanoyl-[acyl-carrier protein] + NADP+ (R07763, EC 1.1.1.100). Catalysed by 3-oxoacyl-[acyl-carrier protein] reductase: KDC96_01085, KDC96_01625, fabG, KDC96_03870.
- (3R)-3-Hydroxyoctadecanoyl-[acyl-carrier protein] => (2E)-Octadecenoyl-[acp]. (3R)-3-Hydroxyoctadecanoyl-[acyl-carrier protein] <=> (2E)-Octadecenoyl-[acp] + H2O (R07764, EC 2.3.1.-, 4.2.1.-). Catalysed by 3-hydroxyacyl-[acyl-carrier-protein] dehydratase: fabZ.
- (2E)-Octadecenoyl-[acp] => Octadecanoyl-[acyl-carrier protein]. (2E)-Octadecenoyl-[acp] + NADH + H+ <=> Octadecanoyl-[acyl-carrier protein] + NAD+ (R07765, EC 1.3.1.9). Catalysed by enoyl-[acyl-carrier protein] reductase I: KDC96_04280, fabI.

The pathway described above: Fatty acid metabolism - Erythrobacter sp. JK5
KEGG pathway eryt01212
Class: Pathway map

Modules complete in this genome
- beta-Oxidation, acyl-CoA synthesis (M00086)
- Fatty acid biosynthesis, initiation (M00082)
- Fatty acid biosynthesis, elongation (M00083)
